blankName (bioengtaltech/eciYali5-GEM): Model specific
Organism: Yarrowia lipolytica CLIB122
12 reactions.

reaction | equation | compartment | EC | gene rule | PMID
xMAINTENANCE: Non-growth associated maintenance (NGAM) | ATP → ADP + phosphate | cytoplasm | - | - | -
xPOOL_AC_EM: Acyl-CoAs pool | 0.003 lauroyl-CoA + 0.002 myristoyl-CoA + 0.19 palmitoyl-CoA + 0.042 stearoyl-CoA + 0.199 linoleoyl-CoA + 0.515 oleoyl-CoA ⇌ 0.951 acyl-CoA | endoplasmic reticulum membrane | - | - | -
xPOOL_AC_LP: Acyl-CoAs pool | 0.003 lauroyl-CoA + 0.002 myristoyl-CoA + 0.19 palmitoyl-CoA + 0.042 stearoyl-CoA + 0.515 oleoyl-CoA + 0.199 linoleoyl-CoA ⇌ 0.951 acyl-CoA | lipid particle | - | - | -
xPOOL_AC_MM: Acyl-CoAs pool | 0.515 oleoyl-CoA + 0.003 lauroyl-CoA + 0.002 myristoyl-CoA + 0.19 palmitoyl-CoA + 0.042 stearoyl-CoA + 0.199 linoleoyl-CoA ⇌ 0.951 acyl-CoA | mitochondrial membrane | - | - | -
xPOOL_FA_EM: Fatty acids pool | 0.003 laurate + 0.002 myristate + 0.19 palmitate + 0.042 stearate + 0.515 oleate + 0.199 linoleate ⇌ 0.951 fatty acid | endoplasmic reticulum membrane | - | - | -
xPOOL_FA_EN: Fatty acids pool | 0.515 oleate + 0.19 palmitate + 0.042 stearate + 0.003 laurate + 0.002 myristate + 0.199 linoleate ⇌ 0.951 fatty acid | cell envelope | - | - | -
xPOOL_FA_LP: Fatty acids pool | 0.003 laurate + 0.002 myristate + 0.19 palmitate + 0.042 stearate + 0.515 oleate + 0.199 linoleate ⇌ 0.951 fatty acid | lipid particle | - | - | -
xLIPID: lipid pseudoreaction | 0.021176 ergosterol [cytoplasm] + 0.0001 ergosteryl palmitoleate [lipid particle] + 0.000305 ergosteryl oleate [lipid particle] + 0.001967 phosphatidyl-L-serine [endoplasmic reticulum membrane] + 0.01251 triglyceride [lipid particle] + 0.003152 fatty acid [lipid particle] + 0.0036 1-phosphatidyl-1D-myo-inositol [endoplasmic reticulum membrane] + 0.000842 cardiolipin [mitochondrial membrane] + 0.010101 phosphatidylethanolamine [lipid particle] + 0.01424 phosphatidylcholine [lipid particle] + 0.003399 phosphatidate [lipid particle] → lipids [cytoplasm] | several | - | - | -
xPOOL_FA_MI: Fatty acids pool | 0.003 laurate + 0.002 myristate + 0.19 palmitate + 0.042 stearate + 0.515 oleate + 0.199 linoleate ⇌ 0.951 fatty acid | mitochondrion | - | - | -
xPOOL_FA_MM: Fatty acids pool | 0.19 palmitate + 0.042 stearate + 0.003 laurate + 0.002 myristate + 0.515 oleate + 0.199 linoleate ⇌ 0.951 fatty acid | mitochondrial membrane | - | - | -
xPROTEIN: protein pseudoreaction | 0.17277 L-valine + 0.56794 L-alanine + 0.24387 L-glutamine + 0.18653 L-aspartate + 0.50994 L-glycine + 0.12556 L-arginine + 0.1865 L-asparagine + 0.2847 L-serine + 0.003632 L-cysteine + 0.2439 L-glutamate + 0.053881 L-histidine + 0.044232 L-methionine + 0.090566 L-isoleucine + 0.20637 L-proline + 0.21054 L-threonine + 0.002154 L-tryptophan + 0.19455 L-leucine + 0.275 L-lysine + 0.082571 L-phenylalanine + 0.041282 L-tyrosine → protein | cytoplasm | - | - | -
Boundary reactions, cytoplasm, leaves the system: biomass.